Cardiolipin Biosynthesis CL(8:0/i-12:0/a-13:0/22:0) (SMP0374795)

Organism: Homo sapiens
Category: Metabolite Pathway / Metabolic

Summary
Cardiolipin (CL) is an important component of the inner mitochondrial membrane where it constitutes about 20% of the total lipid composition. It is essential for the optimal function of numerous enzymes that are involved in mitochondrial energy metabolism (Wikipedia). Cardiolipin biosynthesis occurs mainly in the mitochondria, but there also exists an alternative synthesis route for CDP-diacylglycerol that takes place in the endoplasmic reticulum. This second route may supplement this pathway. All membrane-localized enzymes are coloured dark green in the image. First, dihydroxyacetone phosphate (or glycerone phosphate) from glycolysis is used by the cytosolic enzyme glycerol-3-phosphate dehydrogenase [NAD(+)] to synthesize sn-glycerol 3-phosphate. Second, the mitochondrial outer membrane enzyme glycerol-3-phosphate acyltransferase esterifies an acyl-group to the sn-1 position of sn-glycerol 3-phosphate to form 1-acyl-sn-glycerol 3-phosphate (lysophosphatidic acid or LPA). Third, the enzyme 1-acyl-sn-glycerol-3-phosphate acyltransferase converts LPA into phosphatidic acid (PA or 1,2-diacyl-sn-glycerol 3-phosphate) by esterifying an acyl-group to the sn-2 position of the glycerol backbone. PA is then transferred to the inner mitochondrial membrane to continue cardiolipin synthesis. Fourth, magnesium-dependent phosphatidate cytidylyltransferase catalyzes the conversion of PA into CDP-diacylglycerol. Fifth, CDP-diacylglycerol--glycerol-3-phosphate 3-phosphatidyltransferase synthesizes phosphatidylglycerophosphate (PGP). Sixth, phosphatidylglycerophosphatase and protein-tyrosine phosphatase dephosphorylates PGP to form phosphatidylglycerol (PG). Last, cardiolipin synthase catalyzes the synthesis of cardiolipin by transferring a phosphatidyl group from a second CDP-diacylglycerol to PG. It requires a divalent metal cation cofactor.

Reactions among these elements
1. Dihydroxyacetone phosphate + NADH => Glycerol 3-phosphate + NAD; catalyst: Glycerol-3-phosphate dehydrogenase [NAD(+)], cytoplasmic (GPD1)
2. Octanoyl-CoA + Glycerol 3-phosphate => Coenzyme A + LysoPA(8:0/0:0); catalyst: Glycerol-3-phosphate acyltransferase (GPAM)
3. LysoPA(8:0/0:0) + Isododecanoyl-CoA => Coenzyme A + PA(8:0/i-12:0); catalyst: 1-Acyl-sn-glycerol-3-phosphate acyltransferase epsilon

Proteins
Glycerol-3-phosphate dehydrogenase [NAD(+)], cytoplasmic (GPD1, P21695); 1-Acyl-sn-glycerol-3-phosphate acyltransferase epsilon (AGPAT5, Q9NUQ2); Phosphatidate cytidylyltransferase 2 (CDS2, O95674); CDP-diacylglycerol--glycerol-3-phosphate 3-phosphatidyltransferase, mitochondrial (PGS1, Q32NB8); Phosphatidylglycerophosphatase and protein-tyrosine phosphatase 1 (PTPMT1, Q8WUK0); Cardiolipin synthase (CRLS1, Q9UJA2); Glycerol-3-phosphate acyltransferase

Genes in the diagram
GPAM

Metabolites
Coenzyme A; Cytidine monophosphate; Cytidine triphosphate; Dihydroxyacetone phosphate; Glycerol 3-phosphate; Hydrogen Ion; Isododecanoyl-CoA; LysoPA(8:0/0:0); NAD; NADH; Octanoyl-CoA; PA(8:0/i-12:0); PG(16:0/16:0); Phosphate; Pyrophosphate; Water

References
PMID 16678169, PMID 21173190, PMID 22409430, PMID 18238778, PMID 16460752, PMID 24549054, PMID 7772607, PMID 14702039, PMID 17974005